filtered-Reactions.tbl (DriesClose/Validation-PaRMMoSaHN): stearate biosynthesis II (bacteria and plants)
Organism: an organism or community that the file does not name
12 reactions and 1 gene.

reaction | equation | compartment | EC | gene rule | PMID
rxn05336_c0: (3R)-3-Hydroxypalmitoyl-[acyl-carrier-protein]:NADP+ oxidoreductase | NADP + R-3-hydroxypalmitoyl-acyl-carrierprotein- ⇌ H+ + NADPH + 3-oxohexadecanoyl-acp | cytosol | 1.1.1.100 | NOEMGP_14435 | -
rxn05337_c0: (3R)-3-Hydroxyhexanoyl-[acyl-carrier-protein]:NADP+ oxidoreductase | NADP + D-3-Hydroxyhexanoyl-[acp] ⇌ H+ + NADPH + 3-Oxohexanoyl-[acp] | cytosol | 1.1.1.100 | NOEMGP_14435 | -
rxn05338_c0: (3R)-3-Hydroxydecanoyl-[acyl-carrier-protein]:NADP+ oxidoreductase | H+ + NADPH + 3-oxodecanoyl-acp → NADP + (R)-3-Hydroxydecanoyl-[acyl-carrier protein] | cytosol | 1.1.1.100 | NOEMGP_14435 | -
rxn05339_c0: (3R)-3-Hydroxybutanoyl-[acyl-carrier protein]:NADP+ oxidoreductase | NADP + (R)-3-Hydroxybutanoyl-[acyl-carrier protein] ⇌ H+ + NADPH + Acetoacetyl-ACP | cytosol | 1.1.1.100 | NOEMGP_14435 | -
rxn05340_c0: (3R)-3-Hydroxydodecanoyl-[acyl-carrier-protein]:NADP+ oxidoreductase | NADP + D-3-Hydroxydodecanoyl-[acp] ⇌ H+ + NADPH + 3-oxododecanoyl-acp | cytosol | 1.1.1.100 | NOEMGP_14435 | -
rxn05341_c0: (3R)-3-Hydroxyoctanoyl-[acyl-carrier-protein]:NADP+ oxidoreductase | NADP + (R)-3-Hydroxyoctanoyl-[acyl-carrier protein] ⇌ H+ + NADPH + 3-oxooctanoyl-acp | cytosol | 1.1.1.100 | NOEMGP_14435 | -
rxn05342_c0: (3R)-3-Hydroxytetradecanoyl-[acyl-carrier-protein]:NADP+ oxidoreductase | NADP + HMA ⇌ H+ + NADPH + 3-oxotetradecanoyl-acp | cytosol | 1.1.1.100 | NOEMGP_14435 | -
rxn07987_c0: 3-oxoacyl-[acyl-carrier-protein] reductase (n-C12:1) | H+ + NADPH + 3-oxo-cis-dodec-5-enoyl-[acyl-carrier protein] ⇌ NADP + (R)-3-hydroxy-cis-dodec-5-enoyl-[acyl-carrier protein] | cytosol | 1.1.1.100 | NOEMGP_14435 | -
rxn07989_c0: 3-oxoacyl-[acyl-carrier-protein] reductase (n-C14:1) | H+ + NADPH + 3-oxo-cis-myristol-7-eoyl-[acyl-carrier protein] ⇌ NADP + (R)-3-hydroxy-cis-myristol-7-eoyl-[acyl-carrier protein] | cytosol | 1.1.1.100 | NOEMGP_14435 | -
rxn07991_c0: 3-oxoacyl-[acyl-carrier-protein] reductase (n-C16:1) | H+ + NADPH + 3-oxo-cis-palm-9-eoyl-[acyl-carrier protein] ⇌ NADP + (R)-3-hydroxy-cis-palm-9-eoyl-[acyl-carrier protein] | cytosol | 1.1.1.100 | NOEMGP_14435 | -
rxn07992_c0: 3-oxoacyl-[acyl-carrier-protein] reductase (n-C18:0) | H+ + NADPH + 3-Oxooctadecanoyl-[acyl-carrier protein] ⇌ NADP + R-3-Hydroxyoctadecanoyl-acyl-carrierprotein- | cytosol | 1.1.1.100 | NOEMGP_14435 | -
rxn07993_c0: 3-oxoacyl-[acyl-carrier-protein] reductase (n-C18:1) | H+ + NADPH + 3-oxo-cis-vacc-11-enoyl-[acyl-carrier protein] ⇌ NADP + (R)-3-hydroxy-cis-vacc-11-enoyl-[acyl-carrier protein] | cytosol | 1.1.1.100 | NOEMGP_14435 | -